One subsystem of Path2Models BMID000000141241, a genome-scale metabolic model of Deinococcus radiodurans (strain ATCC 13939 / DSM 20539 / JCM 16871 / LMG 4051 / NBRC 15346 / NCIMB 9279 / R1 / VKM B-1422): 8 reactions and 11 genes.
The model assigns no subsystems; reactions are grouped by the KEGG pathway of their KEGG reaction, so a group may be only a fragment of its pathway. Arrows are two-way because the pipeline did not curate directions.

reaction | equation | compartment | EC | gene rule | PMID
ATP:D-glucose 6-phosphotransferase | H(+) + beta-D-glucose 6-phosphate(2-) + ADP <=> ATP + D-glucopyranose | intracellular | 2.7.1.1, 2.7.1.2 | DR_2296 | -
dTDP-6-deoxy-L-talose:NADP+ 4-oxidoreductase | H(+) + dTDP-4-dehydro-6-deoxy-L-mannose(2-) + NADPH <=> NADP(+) + dTDP-6-deoxy-beta-L-mannose | intracellular | 1.1.1.133, 1.1.1.134 | DR_A0044 | -
dTDP-4-dehydro-6-deoxy-D-glucose 3,5-epimerase | dTDP-4-dehydro-6-deoxy-L-mannose(2-) <=> dTDP-4-dehydro-6-deoxy-alpha-D-glucose | intracellular | 5.1.3.13 | DR_A0043 | -
dTDPglucose 4,6-hydro-lyase | H2O + dTDP-4-dehydro-6-deoxy-alpha-D-glucose <=> dTDP-alpha-D-glucose | intracellular | 4.2.1.46 | DR_A0041 | -
dTTP:alpha-D-glucose-1-phosphate thymidylyltransferase | H(+) + diphosphate(3-) + dTDP-alpha-D-glucose <=> H(+) + dTTP(3-) + alpha-D-glucose 1-phosphate(2-) | intracellular | 2.7.7.24, 2.7.7.33 | DR_A0031 or DR_A0042 or MetaCyc_GH46_2722_MONOMER or MetaCyc_GH46_2733_MONOMER | -
alpha-D-Glucose 1-phosphate 1,6-phosphomutase | beta-D-glucose 6-phosphate(2-) <=> alpha-D-glucose 1-phosphate(2-) | intracellular | 5.4.2.2, 5.4.2.5 | DR_0303 | -
1D-myo-inositol-3-phosphate lyase (isomerizing) | beta-D-glucose 6-phosphate(2-) <=> 1D-myo-inositol 3-phosphate(2-) | intracellular | 5.5.1.4 | - | -
1D-myo-Inositol 3-phosphate phosphohydrolase | H2O + 1D-myo-inositol 3-phosphate(2-) <=> myo-inositol + phosphate | intracellular | 3.1.3.25 | DR_1703 or MetaCyc_GH46_1734_MONOMER | -

Subsystem: Streptomycin biosynthesis